One subsystem of C_acetobutylicum (DriesClose/Validation-PaRMMoSaHN), a genome-scale metabolic model of an organism or community that the file does not name: 9 reactions and 2 genes.

1. thymidine:phosphate deoxy-alpha-D-ribosyltransferase, EC 2.4.2.2, 2.4.2.4
   Phosphate + Thymidine <-> Thymine + deoxyribose-1-phosphate  (cytosol)
   Genes: BCPNCO_08025

2. Deoxyguanosine:orthophosphate ribosyltransferase, EC 2.4.2.2, 2.4.2.4
   Phosphate + Deoxyguanosine <-> Guanine + deoxyribose-1-phosphate  (cytosol)
   Genes: BCPNCO_08025 or BCPNCO_10610

3. deoxyuridine:orthophosphate 2-deoxy-D-ribosyltransferase, EC 2.4.2.2, 2.4.2.4
   Phosphate + Deoxyuridine <-> Uracil + deoxyribose-1-phosphate  (cytosol)
   Genes: BCPNCO_08025 or BCPNCO_10610

4. Uridine:phosphate alpha-D-ribosyltransferase, EC 2.4.2.2, 2.4.2.3
   Phosphate + Uridine <-> Uracil + Ribose 1-phosphate  (cytosol)
   Genes: BCPNCO_08025

5. Cytidine:orthophosphate alpha-D-ribosyltransferase, EC 2.4.2.3, 2.4.2.2
   Phosphate + Cytidine <-> Ribose 1-phosphate + Cytosine  (cytosol)
   Genes: BCPNCO_08025

6. Deoxyinosine:orthophosphate ribosyltransferase, EC 2.4.2.2, 2.4.2.4
   Phosphate + Deoxyinosine <-> HYXN + deoxyribose-1-phosphate  (cytosol)
   Genes: BCPNCO_08025 or BCPNCO_10610

7. 5-fluorodeoxyuridine:phosphate deoxy-alpha-D-ribosyltransferase, EC 2.4.2.2, 2.4.2.4
   deoxyribose-1-phosphate + 5-FU <-> Phosphate + Floxuridine  (cytosol)
   Genes: BCPNCO_08025

8. Pyrimidine-nucleoside:orthophosphate alpha-D-ribosyltransferase, EC 2.4.2.3, 2.4.2.2
   Phosphate + N-D-Ribosylpyrimidine -> H+ + Ribose 1-phosphate + Pyrimidine  (cytosol)
   Genes: BCPNCO_08025

9. 5'-deoxy-5-fluorouridine:phosphate deoxy-alpha-D-ribosyltransferase, EC 2.4.2.2, 2.4.2.4
   Phosphate + Doxifluridine <-> 5-FU + 5-Deoxyribose-1-phosphate  (cytosol)
   Genes: BCPNCO_08025

Subsystem: pyrimidine deoxyribonucleosides degradation